blankName (saracardoso/Metabolic_Models): genome-scale metabolic model of Homo sapiens
File SMC07_SMC07-N_Naive CD8 Tcells.xml.gz in the GitHub repository saracardoso/Metabolic_Models.

The model has 11894 reactions, 7131 metabolites and 3052 genes. Metabolites by compartment: cytosol 2708, extracellular 1599, mitochondria 817, endoplasmic reticulum 783, peroxisome 422, lysosome 395, Golgi apparatus 286, nucleus 120, inner mitochondria 1.

Subsystems (reactions, genes):
- Transport reactions: 4034, 586
- Exchange/demand reactions: 1497, 0
- Drug metabolism: 572, 55
- Fatty acid oxidation: 455, 65
- Peptide metabolism: 242, 0
- Bile acid biosynthesis: 230, 97
- Formation and hydrolysis of cholesterol esters: 173, 4
- Leukotriene metabolism: 169, 205
- Carnitine shuttle (endoplasmic reticular): 131, 7
- Xenobiotics metabolism: 122, 98
- Sphingolipid metabolism: 120, 134
- Nucleotide metabolism: 118, 159
- Arachidonic acid metabolism: 118, 107
- Carnitine shuttle (mitochondrial): 112, 8
- Phenylalanine, tyrosine and tryptophan biosynthesis: 106, 109
- Purine metabolism: 104, 138
- Glycerophospholipid metabolism: 94, 109
- Inositol phosphate metabolism: 87, 108
- N-glycan metabolism: 84, 69
- Keratan sulfate degradation: 76, 13
- Omega-3 fatty acid metabolism: 75, 53
- Glycerolipid metabolism: 74, 66
- Pyrimidine metabolism: 73, 75
- Steroid metabolism: 73, 92
- Fatty acid activation (cytosolic): 67, 17
- Arginine and proline metabolism: 65, 53
- Glycine, serine and threonine metabolism: 63, 50
- Retinol metabolism: 63, 99
- Fatty acid biosynthesis: 62, 22
- Acyl-CoA hydrolysis: 62, 8
- Estrogen metabolism: 62, 71
- Folate metabolism: 62, 18
- Prostaglandin biosynthesis: 61, 39
- Beta oxidation of even-chain fatty acids (mitochondrial): 59, 13
- Keratan sulfate biosynthesis: 59, 22
- Cholesterol metabolism: 57, 31
- Carnitine shuttle (cytosolic): 56, 3
- Fatty acid activation (endoplasmic reticular): 55, 11
- Tyrosine metabolism: 53, 40
- Miscellaneous: 53, 68
- Valine, leucine, and isoleucine metabolism: 52, 48
- Beta oxidation of even-chain fatty acids (peroxisomal): 50, 9
- Blood group biosynthesis: 49, 16
- Tricarboxylic acid cycle and glyoxylate/dicarboxylate metabolism: 47, 53
- Chondroitin / heparan sulfate biosynthesis: 45, 44
- Vitamin E metabolism: 45, 55
- Chondroitin sulfate degradation: 44, 17
- Glycolysis / Gluconeogenesis: 40, 81
- Cysteine and methionine metabolism: 40, 39
- Glycosphingolipid biosynthesis-lacto and neolacto series: 40, 25
- Omega-6 fatty acid metabolism: 39, 38
- Starch and sucrose metabolism: 38, 31
- Beta oxidation of unsaturated fatty acids (n-9) (peroxisomal): 38, 9
- Beta oxidation of odd-chain fatty acids (mitochondrial): 38, 12
- Alanine, aspartate and glutamate metabolism: 37, 37
- Lysine metabolism: 37, 46
- Protein degradation: 35, 21
- Pyruvate metabolism: 33, 47
- Bile acid recycling: 33, 16
- Amino sugar and nucleotide sugar metabolism: 32, 31
- Fatty acid biosynthesis (unsaturated): 32, 15
- Glycosphingolipid biosynthesis-ganglio series: 32, 24
- Nicotinate and nicotinamide metabolism: 32, 48
- Fatty acid biosynthesis (even-chain): 30, 6
- Eicosanoid metabolism: 30, 32
- Heparan sulfate degradation: 30, 13
- Pentose phosphate pathway: 29, 29
- Fatty acid biosynthesis (odd-chain): 29, 1
- Linoleate metabolism: 29, 61
- Androgen metabolism: 29, 23
- Glycosylphosphatidylinositol (GPI)-anchor biosynthesis: 29, 25
- Vitamin D metabolism: 28, 10
- Cholesterol biosynthesis 1 (Bloch pathway): 27, 21
- Biopterin metabolism: 27, 12
- Pool reactions: 25, 19
- Protein assembly: 24, 13
- Beta oxidation of poly-unsaturated fatty acids (mitochondrial): 22, 11
- Galactose metabolism: 21, 29
- Propanoate metabolism: 21, 45
- Acylglycerides metabolism: 21, 39
- Beta oxidation of phytanic acid (peroxisomal): 21, 24
- Beta oxidation of unsaturated fatty acids (n-9) (mitochondrial): 21, 14
- Glycosphingolipid metabolism: 21, 78
- Isolated: 21, 474
- Aminoacyl-tRNA biosynthesis: 20, 20
- Fatty acid elongation (even-chain): 20, 15
- O-glycan metabolism: 19, 33
- Beta oxidation of di-unsaturated fatty acids (n-6) (peroxisomal): 19, 11
- Beta oxidation of di-unsaturated fatty acids (n-6) (mitochondrial): 19, 16
- Pantothenate and CoA biosynthesis: 19, 15
- Porphyrin metabolism: 18, 18
- Fructose and mannose metabolism: 17, 27
- Glutathione metabolism: 17, 33
- Beta oxidation of unsaturated fatty acids (n-7) (mitochondrial): 17, 14
- Cholesterol biosynthesis 3 (Kandustch-Russell pathway): 16, 9
- Pentose and glucuronate interconversions: 15, 13
- Histidine metabolism: 15, 45
- Tryptophan metabolism: 14, 19
- Biotin metabolism: 14, 4
- Beta-alanine metabolism: 13, 19
- Beta oxidation of branched-chain fatty acids (mitochondrial): 13, 10
- Serotonin and melatonin biosynthesis: 13, 29
- Metabolism of other amino acids: 12, 9
- Fatty acid elongation (odd-chain): 12, 15
- Fatty acid desaturation (even-chain): 12, 6
- Dietary fiber binding: 12, 0
- Glucocorticoid biosynthesis: 11, 8
- Ascorbate and aldarate metabolism: 11, 8
- Vitamin B6 metabolism: 11, 8
- Oxidative phosphorylation: 10, 100
- ROS detoxification: 10, 4
- Terpenoid backbone biosynthesis: 10, 8
- Glycosphingolipid biosynthesis-globo series: 10, 13
- Ubiquinone synthesis: 10, 3
- Artificial reactions: 9, 0
- Protein modification: 8, 205
- Sulfur metabolism: 8, 7
- C5-branched dibasic acid metabolism: 8, 3
- Carnitine shuttle (peroxisomal): 8, 7
- Beta oxidation of unsaturated fatty acids (n-7) (peroxisomal): 8, 9
- Ether lipid metabolism: 8, 40
- Phosphatidylinositol phosphate metabolism: 8, 9
- Butanoate metabolism: 7, 18
- Riboflavin metabolism: 6, 13
- Thiamine metabolism: 6, 3
- Vitamin A metabolism: 6, 7
- Phenylalanine metabolism: 6, 3
- Cholesterol biosynthesis 2: 4, 3
- Heme synthesis: 4, 2
- Vitamin B12 metabolism: 3, 2
- Heme degradation: 3, 3
- CoA synthesis: 3, 1
- Fatty acid desaturation (odd-chain): 2, 2
- Urea cycle: 2, 1
- Hippurate metabolism: 2, 0
- Lipoic acid metabolism: 1, 1
- Beta oxidation of odd-chain fatty acids (peroxisomal): 1, 0
- Vitamin C metabolism: 1, 0
- Vitamin B2 metabolism: 1, 1
- CoA catabolism: 1, 0

Biomass reaction Protein pool for biomass reaction: 0.0721 glycyl-tRNA(gly) + 0.0801 L-alanyl-tRNA(ala) + 0.0512 L-arginyl-tRNA(arg) + 0.0375 L-asparaginyl-tRNA(asn) + 0.0556 L-aspartyl-tRNA(asp) + 0.0183 L-cysteinyl-tRNA(cys) + 0.0428 L-glutaminyl-tRNA(gln) + 0.0783 L-glutamyl-tRNA(glu) + 0.0228 L-histidyl-tRNA(his) + 0.0442 L-isoleucyl-tRNA(ile) + 0.0911 L-leucyl-tRNA(leu) + 0.0719 L-lysyl-tRNA(lys) + 0.0222 L-methionyl-tRNA(met) + 0.0368 L-phenylalanyl-tRNA(phe) + 0.051 L-prolyl-tRNA(pro) + 0.0661 L-seryl-tRNA(ser) + 0.0535 L-threonyl-tRNA(thr) + 0.0098 L-tryptophanyl-tRNA(trp) + 0.0281 L-tyrosyl-tRNA(tyr) + 0.0667 L-valyl-tRNA(val) => 0.0801 tRNA(ala) + 0.0512 tRNA(arg) + 0.0375 tRNA(asn) + 0.0556 tRNA(asp) + 0.0183 tRNA(cys) + 0.0428 tRNA(gln) + 0.0783 tRNA(glu) + 0.0721 tRNA(gly) + 0.0228 tRNA(his) + 0.0442 tRNA(ile) + 0.0911 tRNA(leu) + 0.0719 tRNA(lys) + 0.0222 tRNA(met) + 0.0368 tRNA(phe) + 0.051 tRNA(pro) + 0.0661 tRNA(ser) + 0.0535 tRNA(thr) + 0.0098 tRNA(trp) + 0.0281 tRNA(tyr) + 0.0667 tRNA(val) + protein pool biomass

Biomass reaction Lipid pool for biomass reaction: 0.1155 cholesterol + 0.0115 cholesterol-ester pool + 0.0205 CL pool + 0.5029 PC-LD pool + 0.1905 PE-LD pool + 0.0692 PI pool + 0.019 PS-LD pool + 0.0613 SM pool + 0.0096 PG-CL pool => lipid pool biomass